A KEGG organism pathway
Organism: Methanothermococcus jasoni (Prokaryotes > Archaea > Methanobacteriota > Methanothermococcus)
Genes are placed on KEGG's reference pathway by orthology. The organism may not use every step.
Only part of this genome's gene assignments is listed here.

Reactions:
  Sedoheptulose 7-phosphate <=> D-glycero-beta-D-manno-Heptose 7-phosphate (R05645, EC 5.3.1.28). Catalysed by D-sedoheptulose 7-phosphate isomerase: gmhA (Mjas_07170).
  Sedoheptulose 7-phosphate <=> D-glycero-alpha-D-manno-Heptose 7-phosphate (R09769, EC 5.3.1.28). Catalysed by D-sedoheptulose 7-phosphate isomerase: gmhA.
  UDP-glucuronate <=> UDP-D-galacturonate (R01385, EC 5.1.3.6). Catalysed by UDP-glucuronate 4-epimerase: Mjas_07085.
  UDP-glucose <=> UDP-alpha-D-galactose (R00291, EC 5.1.3.2). Catalysed by UDP-glucose 4-epimerase: Mjas_07075.

This pathway is Biosynthesis of nucleotide sugars - Methanothermococcus jasoni.
KEGG pathway meax01250
Class: Pathway map
